Pentose phosphate pathway in Anaplasma phagocytophilum str. Webster
Subsystem of 1359162.3 (emmamglass/Bacterial_Pathogens_GENRE_Database), a genome-scale metabolic model of Anaplasma phagocytophilum str. Webster. It holds 11 reactions and 10 genes.
The model file names no subsystems; reactions are grouped by the subsystem or pathway that their identifiers have in BiGG, VMH, KEGG or MetaCyc, so a group may be only a fragment of its pathway.
Identifiers like tid:Thein_0176 are KEGG genes, often of other species, which seem to stand in for this genome's matching genes.

reaction | equation | compartment | EC | gene rule | PMID
rxn00784_c: 2-Deoxy-D-Ribose-5-Phosphate Acetaldehyde-Lyase (D-Glyceraldehyde-3-Phosphate-Forming) | deoxyribose-5-phosphate ⇌ Acetaldehyde + Glyceraldehyde3-phosphate | cytosol | 4.1.2.4 | tid:Thein_0176 | -
rxn34273_c: Transketolase | alpha-D-Ribose 5-phosphate + D-Xylulose5-phosphate ⇌ Sedoheptulose7-phosphate + Glyceraldehyde3-phosphate | cytosol | 2.2.1.1 | aph:APH_0340 or apha:WSQ_01620 or apha:WSQ_01270 | -
rxn27536_c: D-Fructose 6-phosphate:D-glyceraldehyde-3-phosphate glycolaldehyde transferase | D-Xylulose5-phosphate + D-Erythrose4-phosphate ⇌ 6-O-phosphonato-beta-D-fructofuranose + Glyceraldehyde3-phosphate | cytosol | 2.2.1.1 | aph:APH_0340 or apha:WSQ_01620 or apha:WSQ_01270 | -
rxn33318_c: Transaldolase | Glyceraldehyde3-phosphate + Sedoheptulose7-phosphate ⇌ D-fructose-6-phosphate + D-Erythrose4-phosphate | cytosol | 2.2.1.2 | aph:APH_0492 | -
rxn01109_c: beta-D-Glucose:NADP+ 1-oxoreductase | beta-D-Glucose + NADP ⇌ Gluconolactone + NADPH + H+ | cytosol | 1.1.1.119, 1.1.1.47 | syj:D082_18530 | -
rxn01108_c: beta-D-Glucose:NAD+ 1-oxoreductase | NAD + beta-D-Glucose ⇌ NADH + H+ + Gluconolactone | cytosol | 1.1.1.118, 1.1.1.47 | syj:D082_18530 | -
rxn34262_c: Phosphoglucomutase | Ribose 1-phosphate ⇌ alpha-D-Ribose 5-phosphate | cytosol | 5.4.2.2, 5.4.2.7 | salx:SALLE_v1c03860 | -
rxn00778_c: D-Ribose 1,5-phosphomutase | Ribose 1-phosphate ⇌ ribose-5-phosphate | cytosol | 5.4.2.2, 5.4.2.7 | - | -
rxn38284_c: 5-phosphoribose isomerase | ribose-5-phosphate ⇌ D-Ribulose5-phosphate | cytosol | 5.3.1.6 | apy:YYU_03055 | -
rxn28146_c: Erythrose-4-Phosphate Epimerase | D-Ribulose5-phosphate ⇌ D-Xylulose5-phosphate | cytosol | 5.1.3.1 | aph:APH_0002 | -
rxn38273_c: 5-phosphoribose pyrophosphorylase | ATP + ribose-5-phosphate ⇌ PRPP + AMP + H+ | cytosol | 2.7.6.1 | aph:APH_1112 | -